Path2Models BMID000000142069: Folate biosynthesis
Organism: Mycobacterium indicus pranii MTCC 9506
21 reactions and 12 genes.
The model assigns no subsystems; reactions are grouped by the KEGG pathway of their KEGG reaction, so a group may be only a fragment of its pathway. Arrows are two-way because the pipeline did not curate directions.

- H(+) + NADH(2-) + folate <-> dihydrofolate(2-) + NAD(+) in the intracellular. dihydrofolate:NAD+ oxidoreductase (EC 1.5.1.3), encoded by MIP_05235. KEGG R02235.
- H(+) + NADH(2-) + dihydrofolate(2-) <-> (6S)-5,6,7,8-tetrahydrofolate + NAD(+) in the intracellular. 5,6,7,8-tetrahydrofolate:NAD+ oxidoreductase (EC 1.5.1.3), encoded by MIP_05235. KEGG R00936.
- 2 H(+) + 2 NADH(2-) + folate <-> (6S)-5,6,7,8-tetrahydrofolate + 2 NAD(+) in the intracellular. 5,6,7,8-tetrahydrofolate:NAD+ oxidoreductase (EC 1.5.1.3), encoded by MIP_05235. KEGG R00937.
- H(+) + dihydrofolate(2-) + NADPH <-> NADP(+) + (6S)-5,6,7,8-tetrahydrofolate in the intracellular. 5,6,7,8-tetrahydrofolate:NADP+ oxidoreductase (EC 1.5.1.3), encoded by MIP_05235. KEGG R00939.
- H(+) + NADPH + folate <-> dihydrofolate(2-) + NADP(+) in the intracellular. dihydrofolate:NADP+ oxidoreductase (EC 1.5.1.3), encoded by MIP_05235. KEGG R02236.
- H(+) + dihydrofolate(2-) + ADP + phosphate <-> ATP + L-glutamate + 7,8-dihydropteroate in the intracellular. 7,8-dihydropteroate:L-glutamate ligase (ADP-forming) (EC 6.3.2.12, 6.3.2.17), encoded by MIP_02522. KEGG R02237.
- 2-Amino-4-hydroxy-6-hydroxymethyl-7,8-dihydropteridine diphosphate + 4-aminobenzoate <-> diphosphate(3-) + 7,8-dihydropteroate in the intracellular. 2-amino-4-hydroxy-6-hydroxymethyl-7,8-dihydropteridine-diphosphate:4-aminobenzoate 2-amino-4-hydroxydihydropteridine-6-methenyltransferase (EC 2.5.1.15), encoded by MIP_00881 or MIP_02003. KEGG R03067.
- H2O + 7,8-dihydropteroate <-> 4-aminobenzoate + 2-amino-6-(hydroxymethyl)-7,8-dihydropteridin-4-ol in the intracellular. 2-amino-4-hydroxy-6-hydroxymethyl-7,8-dihydropteridine:4-aminobenzoate 2-amino-4-hydroxydihydropteridine-6-methenyltransferase (EC 2.5.1.15), encoded by MIP_00881 or MIP_02003. KEGG R03066.
- H(+) + 2-Amino-4-hydroxy-6-hydroxymethyl-7,8-dihydropteridine diphosphate + AMP <-> ATP + 2-amino-6-(hydroxymethyl)-7,8-dihydropteridin-4-ol in the intracellular. ATP:2-amino-4-hydroxy-6-hydroxymethyl-7,8-dihydropteridine 6'-pyrophosphotransferase (EC 2.7.6.3), encoded by MIP_00884. KEGG R03503.
- 7,8-dihydroneopterin <-> glycolaldehyde + 2-amino-6-(hydroxymethyl)-7,8-dihydropteridin-4-ol in the intracellular. 2-amino-4-hydroxy-6-(D-erythro-1,2,3-trihydroxypropyl)-7,8-dihydropteridine glycolaldehyde-lyase (EC 4.1.2.25), encoded by MIP_00883. KEGG R03504.
- H(+) + pyruvate + 4-aminobenzoate <-> 4-amino-4-deoxychorismate(1-) in the intracellular. 4-amino-4-deoxychorismate pyruvate-lyase (EC 4.1.3.38), encoded by MIP_01163. KEGG R05553.
- chorismate(2-) + L-glutamine zwitterion <-> 4-amino-4-deoxychorismate(1-) + L-glutamate in the intracellular. chorismate:L-glutamine aminotransferase (EC 2.6.1.85), encoded by MIP_01643. KEGG R01716.
- Tetrahydrofolyl-[Glu](n) + ATP + L-glutamate <-> Tetrahydrofolyl-[Glu](n) + ADP + phosphate in the intracellular. Tetrahydrofolyl-[Glu](n):L-glutamate gamma-ligase (ADP-forming) (EC 6.3.2.17), encoded by MIP_02522. KEGG R04241.
- ATP + (6S)-5,6,7,8-tetrahydrofolate + L-glutamate <-> a tetrahydrofolate-glutamate + ADP + phosphate in the intracellular. Tetrahydrofolate:L-glutamate gamma-ligase (ADP-forming) (EC 6.3.2.17), encoded by MIP_02522. KEGG R00942.
- H2O + GTP <-> diphosphate(3-) + cyclic pyranopterin monophosphate hydrate in the intracellular. GTP 8,9-lyase (cyclic pyranopterin monophosphate-forming) (EC 4.1.99.18), encoded by MIP_01453 or MIP_01459. KEGG R09394.
- cyclic pyranopterin monophosphate hydrate + 2 a sulfur acceptor <-> Molybdopterin in the intracellular. R09395, encoded by MIP_01456. KEGG R09395.
- 2 H(+) + 2 NADPH + folate <-> 2 NADP(+) + (6S)-5,6,7,8-tetrahydrofolate in the intracellular. 5,6,7,8-tetrahydrofolate:NADP+ oxidoreductase (EC 1.5.1.3), encoded by MIP_05235. KEGG R00940.
- H(+) + H2O + 7,8-dihydroneopterin 3'-triphosphate(4-) <-> 2,5-Diamino-6-(5'-triphosphoryl-3',4'-trihydroxy-2'-oxopentyl)- amino-4-oxopyrimidine in the intracellular. 2-Amino-4-hydroxy-6-(erythro-1,2,3-trihydroxypropyl) dihydropteridine triphosphate hydrolase (EC 3.5.4.16), encoded by MIP_00880. KEGG R04639.
- H(+) + triaminopyrimidine triphosphate <-> 2,5-Diamino-6-(5'-triphosphoryl-3',4'-trihydroxy-2'-oxopentyl)- amino-4-oxopyrimidine in the intracellular. 2,5-Diaminopyrimidine nucleoside triphosphate mutase (EC 3.5.4.16), encoded by MIP_00880. KEGG R05048.
- H(+) + H2O + GTP <-> Formamidopyrimidine nucleoside triphosphate in the intracellular. GTP 8,9-hydrolase (EC 3.5.4.16), encoded by MIP_00880. KEGG R00428.
- H2O + Formamidopyrimidine nucleoside triphosphate <-> 2 H(+) + formate + triaminopyrimidine triphosphate in the intracellular. formamidopyrimidine nucleoside triphosphate amidohydrolase (EC 3.5.4.16), encoded by MIP_00880. KEGG R05046.